Lysine biosynthesis - Leuconostoc mesenteroides subsp. mesenteroides J18
KEGG pathway lmm00300
Organism: Leuconostoc mesenteroides subsp. mesenteroides J18 (Prokaryotes > Bacteria > Bacilli > Leuconostoc)
Derived from the reference map by orthology, which does not show that the pathway is active here.
Class: Metabolism > Amino acid metabolism

Lysine biosynthesis, acetyl-DAP pathway, aspartate => lysine (module M00525, partly present)
1. L-Aspartate => 4-Phospho-L-aspartate. ATP + L-Aspartate <=> ADP + 4-Phospho-L-aspartate (R00480, EC 2.7.2.4). Catalysed by aspartate kinase: MI1_03605.
2. 4-Phospho-L-aspartate => L-Aspartate 4-semialdehyde. L-Aspartate 4-semialdehyde + Orthophosphate + NADP+ <=> 4-Phospho-L-aspartate + NADPH + H+ (R02291, EC 1.2.1.11). Catalysed by aspartate-semialdehyde dehydrogenase: MI1_08465.
3. L-Aspartate 4-semialdehyde => (2S,4S)-4-Hydroxy-2,3,4,5-tetrahydrodipicolinate. L-Aspartate 4-semialdehyde + Pyruvate <=> (2S,4S)-4-Hydroxy-2,3,4,5-tetrahydrodipicolinate + H2O (R10147, EC 4.3.3.7). Catalysed by 4-hydroxy-tetrahydrodipicolinate synthase: MI1_03040.
4. (2S,4S)-4-Hydroxy-2,3,4,5-tetrahydrodipicolinate => 2,3,4,5-Tetrahydrodipicolinate. 2,3,4,5-Tetrahydrodipicolinate + NAD+ + H2O <=> (2S,4S)-4-Hydroxy-2,3,4,5-tetrahydrodipicolinate + NADH + H+ (R04198, EC 1.17.1.8). Catalysed by 4-hydroxy-tetrahydrodipicolinate reductase: MI1_03045. Alternatively: 2,3,4,5-Tetrahydrodipicolinate + NADP+ + H2O <=> (2S,4S)-4-Hydroxy-2,3,4,5-tetrahydrodipicolinate + NADPH + H+ (R04199, EC 1.17.1.8). Catalysed by 4-hydroxy-tetrahydrodipicolinate reductase: MI1_03045.
5. 2,3,4,5-Tetrahydrodipicolinate => N-Acetyl-L-2-amino-6-oxopimelate. Reaction R04364. No gene is listed for this step.
6. N-Acetyl-L-2-amino-6-oxopimelate => N6-Acetyl-LL-2,6-diaminoheptanedioate. N6-Acetyl-LL-2,6-diaminoheptanedioate + 2-Oxoglutarate <=> N-Acetyl-L-2-amino-6-oxopimelate + L-Glutamate (R04467, EC 2.6.1.-). Catalysed by aminotransferase: MI1_04330, MI1_05480, MI1_05925, MI1_06045, MI1_07965.
7. N6-Acetyl-LL-2,6-diaminoheptanedioate <=> LL-2,6-Diaminoheptanedioate. N6-Acetyl-LL-2,6-diaminoheptanedioate + H2O <=> Acetate + LL-2,6-Diaminoheptanedioate (R02733, EC 3.5.1.47). Catalysed by N-acetyldiaminopimelate deacetylase: MI1_03035.
8. LL-2,6-Diaminoheptanedioate <=> meso-2,6-Diaminoheptanedioate. Reaction R02735. No gene is listed for this step.
9. meso-2,6-Diaminoheptanedioate => L-Lysine. meso-2,6-Diaminoheptanedioate <=> L-Lysine + CO2 (R00451, EC 4.1.1.20). Catalysed by diaminopimelate decarboxylase: MI1_03025.

Lysine biosynthesis, succinyl-DAP pathway, aspartate => lysine (module M00016, partly present)
1. L-Aspartate => 4-Phospho-L-aspartate. Reaction R00480 (MI1_03605), as in step 1 of module M00525.
2. 4-Phospho-L-aspartate => L-Aspartate 4-semialdehyde. Reaction R02291 (MI1_08465), as in step 2 of module M00525.
3. L-Aspartate 4-semialdehyde => (2S,4S)-4-Hydroxy-2,3,4,5-tetrahydrodipicolinate. Reaction R10147 (MI1_03040), as in step 3 of module M00525.
4. (2S,4S)-4-Hydroxy-2,3,4,5-tetrahydrodipicolinate => 2,3,4,5-Tetrahydrodipicolinate. Reaction R04198 (MI1_03045), as in step 4 of module M00525. Alternatively: Reaction R04199 (MI1_03045), as in step 4 of module M00525.
5. 2,3,4,5-Tetrahydrodipicolinate => N-Succinyl-2-L-amino-6-oxoheptanedioate. Succinyl-CoA + 2,3,4,5-Tetrahydrodipicolinate + H2O <=> CoA + N-Succinyl-2-L-amino-6-oxoheptanedioate (R04365, EC 2.3.1.117). Catalysed by 2,3,4,5-tetrahydropyridine-2,6-dicarboxylate N-succinyltransferase: MI1_03030.
6. N-Succinyl-2-L-amino-6-oxoheptanedioate <=> N-Succinyl-LL-2,6-diaminoheptanedioate. N-Succinyl-LL-2,6-diaminoheptanedioate + 2-Oxoglutarate <=> N-Succinyl-2-L-amino-6-oxoheptanedioate + L-Glutamate (R04475, EC 2.6.1.17). Catalysed by acetylornithine/N-succinyldiaminopimelate aminotransferase: argD (MI1_00185).
7. N-Succinyl-LL-2,6-diaminoheptanedioate => LL-2,6-Diaminoheptanedioate. Reaction R02734. No gene is listed for this step.
8. LL-2,6-Diaminoheptanedioate <=> meso-2,6-Diaminoheptanedioate. Reaction R02735. No gene is listed for this step.
9. meso-2,6-Diaminoheptanedioate => L-Lysine. Reaction R00451 (MI1_03025), as in step 9 of module M00525.

Further reactions
2-Oxoadipate <=> L-2-Aminoadipate. L-2-Aminoadipate + 2-Oxoglutarate <=> 2-Oxoadipate + L-Glutamate (R01939, EC 2.6.1.39). Catalysed by 2-aminoadipate transaminase: MI1_01595.
meso-2,6-Diaminoheptanedioate => UDP-N-acetylmuramoyl-L-alanyl-gamma-D-glutamyl-meso-2,6-diaminopimelate. ATP + UDP-N-acetylmuramoyl-L-alanyl-D-glutamate + meso-2,6-Diaminoheptanedioate <=> ADP + Orthophosphate + UDP-N-acetylmuramoyl-L-alanyl-gamma-D-glutamyl-meso-2,6-diaminopimelate (R02788, EC 6.3.2.13). Catalysed by UDP-N-acetylmuramoyl-L-alanyl-D-glutamate--2,6-diaminopimelate ligase: MI1_03365.
UDP-N-acetylmuramoyl-L-alanyl-gamma-D-glutamyl-meso-2,6-diaminopimelate => UDP-N-acetylmuramoyl-L-alanyl-D-glutamyl-6-carboxy-L-lysyl-D-alanyl-D-alanine. ATP + UDP-N-acetylmuramoyl-L-alanyl-gamma-D-glutamyl-meso-2,6-diaminopimelate + D-Alanyl-D-alanine <=> ADP + Orthophosphate + UDP-N-acetylmuramoyl-L-alanyl-D-glutamyl-6-carboxy-L-lysyl-D-alanyl-D-alanine (R04617, EC 6.3.2.10). Catalysed by UDP-N-acetylmuramoyl-tripeptide--D-alanyl-D-alanine ligase: MI1_01980.
L-Homoserine <=> L-Aspartate 4-semialdehyde. L-Homoserine + NAD+ <=> L-Aspartate 4-semialdehyde + NADH + H+ (R01773, EC 1.1.1.3). Catalysed by homoserine dehydrogenase: MI1_03615.
L-Homoserine <=> L-Aspartate 4-semialdehyde. L-Homoserine + NADP+ <=> L-Aspartate 4-semialdehyde + NADPH + H+ (R01775, EC 1.1.1.3). Catalysed by homoserine dehydrogenase: MI1_03615.

Compounds on the reference map, across all species
Acetyl-CoA; 2-Oxoglutarate; L-Lysine; L-Aspartate; L-Homoserine; 2-Oxoadipate; L-Aspartate 4-semialdehyde; N6-(L-1,3-Dicarboxypropyl)-L-lysine; LL-2,6-Diaminoheptanedioate; meso-2,6-Diaminoheptanedioate; L-2-Aminoadipate; (R)-2-Hydroxybutane-1,2,4-tricarboxylate; 4-Phospho-L-aspartate; L-2-Amino-6-oxoheptanedioate; 2,3,4,5-Tetrahydrodipicolinate; (Z)-But-1-ene-1,2,4-tricarboxylate; L-2-Aminoadipate 6-semialdehyde; N6-Acetyl-LL-2,6-diaminoheptanedioate; N-Succinyl-LL-2,6-diaminoheptanedioate; N-Succinyl-2-L-amino-6-oxoheptanedioate; UDP-N-acetylmuramoyl-L-alanyl-gamma-D-glutamyl-meso-2,6-diaminopimelate; UDP-N-acetylmuramoyl-L-alanyl-D-glutamyl-6-carboxy-L-lysyl-D-alanyl-D-alanine; alpha-Aminoadipoyl-S-acyl enzyme; N-Acetyl-L-2-amino-6-oxopimelate; L-2-Aminoadipate adenylate; Homoisocitrate; L-Pyrrolysine; LysW-gamma-L-alpha-aminoadipate; LysW-gamma-L-alpha-aminoadipyl 6-phosphate; LysW-gamma-L-alpha-aminoadipate 6-semialdehyde; LysW-gamma-L-lysine; (2S,4S)-4-Hydroxy-2,3,4,5-tetrahydrodipicolinate; (2R,3R)-3-Methylornithine; (2R,3R)-3-Methylornithinyl-N6-lysine; (2R,3R)-3-Methylglutamyl-5-semialdehyde-N6-lysine

Related pathways
Glycolysis / Gluconeogenesis; Citrate cycle (TCA cycle); Alanine, aspartate and glutamate metabolism; Glycine, serine and threonine metabolism; Lysine degradation; Peptidoglycan biosynthesis; Pyruvate metabolism
